gapfilled_cpd00028_c0 (C-CoMP-STC/GEM-mit1002): superpathway of chorismate metabolism
Organism: an organism or community that the file does not name
3 reactions and 5 genes.
The model file names no subsystems; reactions are grouped by the subsystem or pathway that their identifiers have in BiGG, VMH, KEGG or MetaCyc, so a group may be only a fragment of its pathway.

1. 5-demethylubiquinone-8 methyltransferase, EC 2.1.1.64
   S-Adenosyl-L-methionine + 2-Octaprenyl-3-methyl-5-hydroxy-6-methoxy-1,4-benzoquinol <=> S-Adenosyl-homocysteine + H+ + Ubiquinol-8  (cytosol)
   Genes: 3656 or 2109

2. 2-Octaprenyl-6-methoxy-benzoquinol methylase, EC 2.1.1.201
   S-Adenosyl-L-methionine + 2-Octaprenyl-6-methoxy-1,4-benzoquinol <=> S-Adenosyl-homocysteine + H+ + 2-Octaprenyl3-methyl-6-methoxy- 1,4-benzoquinol  (cytosol)
   Genes: 3512

3. GTP 7,8-8,9-dihydrolase, EC 3.5.4.16
   H2O + GTP => Formate + H+ + 7,8-Dihydroneopterin 3'-triphosphate  (cytosol)
   Genes: 3740 or 3636